Reactions with no subsystem in Mycobacterium vanbaalenii (strain DSM 7251 / PYR-1) (part 6 of 9)
Subsystem of Path2Models BMID000000141442, a genome-scale metabolic model of Mycobacterium vanbaalenii (strain DSM 7251 / PYR-1). It holds 1031 reactions and 898 genes.

499. MNXR61525_i, EC 2.4.1.129
   undecaprenyldiphosphonato-N-acetyl-(N-acetylglucosaminyl)muramoyl-L-alanyl-gamma-D-glutamyl-L-lysyl-D-alanyl-D-alanine + peptidoglycan ⇌ peptidoglycan + Undecaprenyl diphosphate  (intracellular)
   Genes: MetaCyc_GIWR_3555_MONOMER

500. MNXR63920_i, EC 2.4.1.129
   H(+) + a peptidoglycan dimer (meso-diaminopimelate containing) + Undecaprenyl diphosphate ⇌ 2 N-acetylmuramoyl-L-alanyl-D-glutamyl-meso-2,6-diaminopimelyl-D-alanyl-D-alanine-diphosphoundecaprenyl-N-acetylglucosamine  (intracellular)
   Genes: MetaCyc_GIWR_3555_MONOMER

501. sarcosine:oxygen oxidoreductase (deaminating) (MNXR8029_i), EC 1.4.3.19
   H2O + sarcosine + dioxygen ⇌ hydrogen peroxide + methylammonium + glyoxylate  (intracellular)
   Genes: MetaCyc_GIWR_713_MONOMER

502. MNXR62931_i, EC 1.4.3.19
   H(+) + 2-iminoacetate + H2O ⇌ NH4(+) + glyoxylate  (intracellular)

503. N-ethylglycine:oxygen oxidoreductase (deaminating) (MNXR8030_i), EC 1.4.3.19
   H2O + N-ethylglycine zwitterion + dioxygen ⇌ hydrogen peroxide + glyoxylate + ethylamine  (intracellular)
   Genes: MetaCyc_GIWR_713_MONOMER

504. MNXR3074_i, EC 4.1.3.1
   D-threo-isocitrate(3-) ⇌ succinate(2-) + glyoxylate  (intracellular)
   Genes: MetaCyc_GIWR_806_MONOMER or MetaCyc_GIWR_2996_MONOMER

505. MNXR9564_i, EC 1.14.11.34
   H(+) + N(omega)-hydroxyarginine + CO(2) + succinate(2-) ⇌ 2-oxoglutarate + dioxygen + L-argininium(1+)  (intracellular)

506. MNXR24262_i, EC 1.1.3.-
   (R)-2-hydroxyglutarate + dioxygen ⇌ 2-oxoglutarate + hydrogen peroxide  (intracellular)
   Genes: MetaCyc_GIWR_207_MONOMER

507. 2-oxoglutarate:oxygen oxidoreductase (decarboxylating, ethylene-forming) (MNXR9562_i), EC 1.13.12.19
   2 H(+) + 2-oxoglutarate + dioxygen ⇌ 3 CO(2) + H2O + ethene  (intracellular)

508. MNXR37414_i, EC 2.3.1.47
   H(+) + a pimelyl-[acp] + L-alanine zwitterion ⇌ 8-amino-7-oxononanoic acid zwitterion + CO(2) + holo-[acyl-carrier protein]  (intracellular)
   Genes: MetaCyc_GIWR_2807_MONOMER

509. MNXR37315_i, EC 2.3.1.41
   a 3-oxo-cis-Δ7-tetradecenoyl-[acp] + CO(2) + holo-[acyl-carrier protein] ⇌ a cis-Δ5-dodecenoyl-[acp] + a malonyl-[acp]  (intracellular)
   Genes: MetaCyc_GIWR_272_MONOMER or MetaCyc_GIWR_1009_MONOMER or MetaCyc_GIWR_3142_MONOMER or MetaCyc_GIWR_3143_MONOMER or MetaCyc_GIWR_3144_MONOMER or MetaCyc_GIWR_3145_MONOMER or MetaCyc_GIWR_3147_MONOMER or MetaCyc_GIWR_3877_MONOMER or MetaCyc_GIWR_3882_MONOMER or MetaCyc_GIWR_5697_MONOMER or MetaCyc_GIWR_3784_MONOMER

510. MNXR24132_i, EC 1.3.1.10
   H(+) + a trans-Δ3-cis-Δ5-dodecenoyl-[acp] + NADPH ⇌ a cis-Δ5-dodecenoyl-[acp] + NADP(+)  (intracellular)
   Genes: MetaCyc_GIWR_2771_MONOMER

511. RXN-14014
   (S)-2,3,4,5-tetrahydrodipicolinate(2-) + NADP(+) + H2O ⇌ (4S)-4-hydroxy-2,3,4,5-tetrahydro-(2S)-dipicolinate + NADPH + H(+)  (intracellular)
   Genes: MetaCyc_GIWR_269_MONOMER or MetaCyc_GIWR_2388_MONOMER or MetaCyc_GIWR_3020_MONOMER or MetaCyc_GIWR_3799_MONOMER or MetaCyc_GIWR_3811_MONOMER or MetaCyc_GIWR_3950_MONOMER or MetaCyc_GIWR_4732_MONOMER or MetaCyc_GIWR_4965_MONOMER or MetaCyc_GIWR_5014_MONOMER or MetaCyc_GIWR_5024_MONOMER or MetaCyc_GIWR_5025_MONOMER or MetaCyc_GIWR_5591_MONOMER or MetaCyc_GIWR_5638_MONOMER

512. MNXR62516_i, EC 1.2.1.-
   H(+) + H(+) + apo-4'-lycopenoate + NADPH ⇌ apo-4'-lycopenal + H2O + NADP(+)  (intracellular)
   Genes: MetaCyc_GIWR_108_MONOMER or MetaCyc_GIWR_355_MONOMER or MetaCyc_GIWR_526_MONOMER or MetaCyc_GIWR_776_MONOMER or MetaCyc_GIWR_909_MONOMER or MetaCyc_GIWR_1037_MONOMER or MetaCyc_GIWR_1652_MONOMER or MetaCyc_GIWR_1854_MONOMER or MetaCyc_GIWR_1866_MONOMER or MetaCyc_GIWR_2017_MONOMER or MetaCyc_GIWR_2021_MONOMER or MetaCyc_GIWR_2240_MONOMER or MetaCyc_GIWR_3164_MONOMER or MetaCyc_GIWR_4191_MONOMER or MetaCyc_GIWR_4997_MONOMER or MetaCyc_GIWR_5205_MONOMER or MetaCyc_GIWR_5619_MONOMER

513. MNXR21848_i
   all-trans-3,4-didehydrolycopene ⇌ apo-4'-lycopenal  (intracellular)
   Genes: MetaCyc_GIWR_206_MONOMER or MetaCyc_GIWR_3384_MONOMER or MetaCyc_GIWR_4635_MONOMER or MetaCyc_GIWR_4984_MONOMER or MetaCyc_GIWR_5511_MONOMER

514. RXN-14023
   glycolaldehyde + H(+) + NADPH ⇌ ethylene glycol + NADP(+)  (intracellular)
   Genes: MetaCyc_GIWR_108_MONOMER or MetaCyc_GIWR_355_MONOMER or MetaCyc_GIWR_526_MONOMER or MetaCyc_GIWR_776_MONOMER or MetaCyc_GIWR_909_MONOMER or MetaCyc_GIWR_1037_MONOMER or MetaCyc_GIWR_1652_MONOMER or MetaCyc_GIWR_1854_MONOMER or MetaCyc_GIWR_1866_MONOMER or MetaCyc_GIWR_2017_MONOMER or MetaCyc_GIWR_2021_MONOMER or MetaCyc_GIWR_2240_MONOMER or MetaCyc_GIWR_3164_MONOMER or MetaCyc_GIWR_4191_MONOMER or MetaCyc_GIWR_4997_MONOMER or MetaCyc_GIWR_5205_MONOMER or MetaCyc_GIWR_5619_MONOMER

515. MNXR63167_i, EC 1.1.1.213, 1.1.1.50
   H(+) + 3-oxosteroid + NADPH ⇌ 3alpha-sterol + NADP(+)  (intracellular)
   Genes: MetaCyc_GIWR_4276_MONOMER

516. MNXR21512_i, EC 1.3.1.10
   H(+) + an enoylpimelyl-[acp] methyl ester + NADPH ⇌ a pimelyl-[acp] methyl ester + NADP(+)  (intracellular)
   Genes: MetaCyc_GIWR_2771_MONOMER

517. MNXR21513_i, EC 3.1.1.85
   H(+) + a pimelyl-[acp] + methanol ⇌ a pimelyl-[acp] methyl ester + H2O  (intracellular)

518. MNXR20967_i, EC 1.3.1.10
   H(+) + a trans-Δ3-cis-Δ7-tetradecenoyl-[acp] + NADPH ⇌ a cis-Δ7-tetradecenoyl-[acp] + NADP(+)  (intracellular)
   Genes: MetaCyc_GIWR_2771_MONOMER

519. MNXR37316_i, EC 2.3.1.41
   a 3-oxo-cis-Δ9-hexadecenoyl-[acp] + CO(2) + holo-[acyl-carrier protein] ⇌ a cis-Δ7-tetradecenoyl-[acp] + a malonyl-[acp]  (intracellular)
   Genes: MetaCyc_GIWR_272_MONOMER or MetaCyc_GIWR_1009_MONOMER or MetaCyc_GIWR_3142_MONOMER or MetaCyc_GIWR_3143_MONOMER or MetaCyc_GIWR_3144_MONOMER or MetaCyc_GIWR_3145_MONOMER or MetaCyc_GIWR_3147_MONOMER or MetaCyc_GIWR_3877_MONOMER or MetaCyc_GIWR_3882_MONOMER or MetaCyc_GIWR_5697_MONOMER

520. MNXR37885_i, EC 2.3.1.41
   CO(2) + a 3-oxo-palmitoyl-[acp] + holo-[acyl-carrier protein] ⇌ a myristoyl-[acp] + a malonyl-[acp]  (intracellular)
   Genes: MetaCyc_GIWR_3784_MONOMER

521. MNXR64038_i, EC 2.3.1.41
   a cis-docos-3-enoyl-[acp] + a malonyl-[acp] ⇌ a cis-delta5-3-oxo-C24:1-[acp] + CO(2) + holo-[acyl-carrier protein]  (intracellular)
   Genes: MetaCyc_GIWR_3784_MONOMER

522. MNXR64080_i, EC 1.1.1.100
   H(+) + a cis-delta5-3-oxo-C24:1-[acp] + NADPH ⇌ a cis-delta5-3-hydroxyC24:1-[acp] + NADP(+)  (intracellular)
   Genes: MetaCyc_GIWR_2770_MONOMER

523. MNXR24474_i
   a cis-delta5-3-hydroxyC24:1-[acp] ⇌ a trans-delta2-cis-delta5-C24:2-[acp] + H2O  (intracellular)

524. Acyl-[acyl-carrier protein]:NADP+ oxidoreductase (MNXR56664_i), EC 1.3.1.10, 1.3.1.39
   H(+) + a trans-2-enoyl-[acyl-carrier protein] + NADPH ⇌ NADP(+) + acyl-[acyl-carrier protein]  (intracellular)
   Genes: MetaCyc_GIWR_2771_MONOMER

525. RXN-13835
   acyl-[acyl-carrier protein] + a reduced flavodoxin + dioxygen ⇌ a 7-hydroxy-long-chain acyl-[acp]: + an oxidized flavodoxin + H2O  (intracellular)

526. MNXR24366_i
   H2O + dGTP(3-) + an oxidized flavodoxin ⇌ a reduced flavodoxin + GTP  (intracellular)

527. RXN-13837
   7-oxoheptanoyl-[acyl-carrier-protein]: + an oxidized flavodoxin + H2O ⇌ a pimelyl-[acp] + a reduced flavodoxin + H(+)  (intracellular)

528. RXN-13834
   acyl-[acyl-carrier protein] + 2 a reduced flavodoxin + 3 dioxygen ⇌ a pimelyl-[acp] + an n-alkanal + 2 an oxidized flavodoxin + 3 H2O + H(+)  (intracellular)

529. RXN-13991
   a 7,8-dihydroxy-long-chain acyl-[acp]: + dioxygen + a reduced flavodoxin ⇌ 7-oxoheptanoyl-[acyl-carrier-protein]: + an n-alkanal + 2 H2O + an oxidized flavodoxin  (intracellular)

530. RXN-13836
   a 7-hydroxy-long-chain acyl-[acp]: + a reduced flavodoxin + dioxygen ⇌ a 7,8-dihydroxy-long-chain acyl-[acp]: + an oxidized flavodoxin + H2O  (intracellular)

531. MNXR24363_i
   H2O + dCTP(3-) + an oxidized flavodoxin ⇌ a reduced flavodoxin + CTP(3-)  (intracellular)

532. MNXR24364_i
   H2O + an oxidized flavodoxin + dUTP(3-) ⇌ UTP (3-) + a reduced flavodoxin  (intracellular)

533. MNXR24365_i
   H2O + dATP + an oxidized flavodoxin ⇌ ATP + a reduced flavodoxin  (intracellular)

534. MNXR24870_i, EC 2.7.7.59
   diphosphate(3-) + a uridylylated PII protein ⇌ a PII protein + UTP (3-)  (intracellular)
   Genes: MetaCyc_GIWR_2194_MONOMER

535. MNXR63932_i, EC 2.7.7.41
   H(+) + a 1,2-diacylglycerol-3-phosphate + CTP(3-) ⇌ diphosphate(3-) + a CDP-2,3,4-saturated-diacylglycerol  (intracellular)
   Genes: MetaCyc_GIWR_2236_MONOMER

536. MNXR63935_i, EC 2.5.1.75
   Dimethylallyl diphosphate + polynucleotide ⇌ diphosphate(3-) + a tRNA containing N6-dimethylallyladenosine  (intracellular)
   Genes: MetaCyc_GIWR_2448_MONOMER

537. MNXR20176_i, EC 6.3.4.15
   a biotinylated [BCCP monomer] + diphosphate(3-) + AMP ⇌ a [biotin-carboxyl-carrier protein monomer] + ATP + biotin  (intracellular)
   Genes: MetaCyc_GIWR_1731_MONOMER

538. MNXR2041_i, EC 6.2.1.2, 6.2.1.3
   diphosphate(3-) + AMP + octanoyl-CoA(4-) ⇌ CoA + ATP + octanoate  (intracellular)
   Genes: MetaCyc_GIWR_910_MONOMER

539. MNXR20704_i, EC 1.2.1.3
   H2O + octanal + NAD(+) ⇌ 2 H(+) + NADH(2-) + octanoate  (intracellular)
   Genes: MetaCyc_GIWR_108_MONOMER or MetaCyc_GIWR_355_MONOMER or MetaCyc_GIWR_526_MONOMER or MetaCyc_GIWR_776_MONOMER or MetaCyc_GIWR_909_MONOMER or MetaCyc_GIWR_1037_MONOMER or MetaCyc_GIWR_1652_MONOMER or MetaCyc_GIWR_1854_MONOMER or MetaCyc_GIWR_1866_MONOMER or MetaCyc_GIWR_2017_MONOMER or MetaCyc_GIWR_2021_MONOMER or MetaCyc_GIWR_2240_MONOMER or MetaCyc_GIWR_3164_MONOMER or MetaCyc_GIWR_4191_MONOMER or MetaCyc_GIWR_4997_MONOMER or MetaCyc_GIWR_5205_MONOMER or MetaCyc_GIWR_5619_MONOMER or MetaCyc_GIWR_490_MONOMER or MetaCyc_GIWR_1337_MONOMER or MetaCyc_GIWR_1477_MONOMER

540. MNXR21331_i, EC 1.1.1.35
   H(+) + NADH(2-) + 4-hydroxybenzoyl-acetyl-CoA ⇌ 3-(4-hydroxyphenyl)-3-hydroxy-propionyl-CoA + NAD(+)  (intracellular)
   Genes: MetaCyc_GIWR_920_MONOMER or MetaCyc_GIWR_5110_MONOMER

541. MNXR21330_i, EC 4.2.1.17
   H2O + 4-coumaroyl-CoA ⇌ 3-(4-hydroxyphenyl)-3-hydroxy-propionyl-CoA  (intracellular)
   Genes: MetaCyc_GIWR_222_MONOMER or MetaCyc_GIWR_343_MONOMER or MetaCyc_GIWR_347_MONOMER or MetaCyc_GIWR_1634_MONOMER or MetaCyc_GIWR_1995_MONOMER or MetaCyc_GIWR_1996_MONOMER or MetaCyc_GIWR_1997_MONOMER or MetaCyc_GIWR_1999_MONOMER or MetaCyc_GIWR_2628_MONOMER or MetaCyc_GIWR_2896_MONOMER or MetaCyc_GIWR_3065_MONOMER or MetaCyc_GIWR_3425_MONOMER or MetaCyc_GIWR_3629_MONOMER or MetaCyc_GIWR_3966_MONOMER or MetaCyc_GIWR_4020_MONOMER or MetaCyc_GIWR_4171_MONOMER or MetaCyc_GIWR_4242_MONOMER or MetaCyc_GIWR_4265_MONOMER or MetaCyc_GIWR_4288_MONOMER or MetaCyc_GIWR_4628_MONOMER or MetaCyc_GIWR_785_MONOMER or MetaCyc_GIWR_1232_MONOMER or MetaCyc_GIWR_1279_MONOMER or MetaCyc_GIWR_1281_MONOMER or MetaCyc_GIWR_1881_MONOMER or MetaCyc_GIWR_2002_MONOMER or MetaCyc_GIWR_2005_MONOMER or MetaCyc_GIWR_2101_MONOMER or MetaCyc_GIWR_2334_MONOMER or MetaCyc_GIWR_2759_MONOMER or MetaCyc_GIWR_4035_MONOMER or MetaCyc_GIWR_4116_MONOMER or MetaCyc_GIWR_4254_MONOMER or MetaCyc_GIWR_4619_MONOMER or MetaCyc_GIWR_4720_MONOMER or MetaCyc_GIWR_4721_MONOMER or MetaCyc_GIWR_4894_MONOMER or MetaCyc_GIWR_5036_MONOMER or MetaCyc_GIWR_5239_MONOMER or MetaCyc_GIWR_5265_MONOMER or MetaCyc_GIWR_5315_MONOMER or MetaCyc_GIWR_5669_MONOMER

542. MNXR37719_i, EC 1.5.1.-
   5,6,7,8-tetrahydrobiopterin + NAD(+) ⇌ H(+) + NADH(2-) + 7,8-dihydrobiopterin  (intracellular)

543. MNXR37718_i, EC 4.2.1.96
   4a-hydroxytetrahydrobiopterin ⇌ H2O + 7,8-dihydrobiopterin  (intracellular)
   Genes: MetaCyc_GIWR_4589_MONOMER

544. MNXR62629_i, EC 1.1.1.35
   H(+) + NADH(2-) + 3-oxohexanoyl-CoA ⇌ (S)-3-hydroxyhexanoyl-CoA + NAD(+)  (intracellular)
   Genes: MetaCyc_GIWR_920_MONOMER or MetaCyc_GIWR_5110_MONOMER

545. MNXR62414_i, EC 1.2.1.3
   2 H(+) + NADH(2-) + (2-trans-6-trans)-farnesoate ⇌ (2E,6E)-farnesal + H2O + NAD(+)  (intracellular)
   Genes: MetaCyc_GIWR_490_MONOMER or MetaCyc_GIWR_1337_MONOMER or MetaCyc_GIWR_1477_MONOMER

546. MNXR62610_i, EC 1.1.1.35
   H(+) + NADH(2-) + 3-oxodecanoyl-CoA ⇌ (S)-3-hydroxydecanoyl-CoA + NAD(+)  (intracellular)
   Genes: MetaCyc_GIWR_920_MONOMER or MetaCyc_GIWR_5110_MONOMER

547. MNXR22345_i, EC 1.1.1.35
   H(+) + NADH(2-) + 3-[(3aS,4S,5R,7aS)-5-hydroxy-7a-methyl-1-oxo-octahydro-1H-inden-4-yl]-3-oxopropanoyl-CoA ⇌ NAD(+) + 3-[(3aS,4S,5R,7aS)-5-hydroxy-7a-methyl-1-oxo-octahydro-1H-inden-4-yl]-3-hydroxypropanoyl-CoA  (intracellular)
   Genes: MetaCyc_GIWR_920_MONOMER or MetaCyc_GIWR_5110_MONOMER

548. MNXR22344_i, EC 4.2.1.-
   H2O + (2E)-3-[(3aS,4S,5R,7aS)-5-hydroxy-7a-methyl-1-oxo-octahydro-1H-inden-4-yl]prop-2-enoyl-CoA ⇌ 3-[(3aS,4S,5R,7aS)-5-hydroxy-7a-methyl-1-oxo-octahydro-1H-inden-4-yl]-3-hydroxypropanoyl-CoA  (intracellular)

549. MNXR22320_i, EC 1.1.1.35
   H(+) + NADH(2-) + 3,24-dioxocholest-4-en-26-oyl-CoA ⇌ NAD(+) + 24-hydroxy-3-oxocholest-4-en-26-oyl-CoA  (intracellular)
   Genes: MetaCyc_GIWR_920_MONOMER or MetaCyc_GIWR_5110_MONOMER

550. MNXR22319_i, EC 4.2.1.-
   H2O + 3-oxocholest-4,24-dien-26-oyl-CoA ⇌ 24-hydroxy-3-oxocholest-4-en-26-oyl-CoA  (intracellular)

551. MNXR64148_i, EC 1.2.1.-
   H2O + fatty aldehyde + NAD(+) ⇌ 2 H(+) + NADH(2-) + a straight chain 2,3,4-saturated fatty acid  (intracellular)

552. MNXR63156_i, EC 1.2.1.10
   H(+) + NADH(2-) + isobutyryl-CoA ⇌ CoA + isobutyraldehyde + NAD(+)  (intracellular)
   Genes: MetaCyc_GIWR_601_MONOMER or MetaCyc_GIWR_4432_MONOMER or MetaCyc_GIWR_5284_MONOMER

553. MNXR22886_i, EC 4.1.1.72
   H(+) + 3-methyl-2-oxobutanoate ⇌ CO(2) + isobutyraldehyde  (intracellular)

554. MNXR24531_i, EC 2.3.1.41
   CoA + CO(2) + a 3-oxo-behenoyl-[acp] ⇌ icosanoyl-CoA(4-) + a malonyl-[acp]  (intracellular)
   Genes: MetaCyc_GIWR_272_MONOMER or MetaCyc_GIWR_1009_MONOMER or MetaCyc_GIWR_1363_MONOMER or MetaCyc_GIWR_3142_MONOMER or MetaCyc_GIWR_3143_MONOMER or MetaCyc_GIWR_3144_MONOMER or MetaCyc_GIWR_3145_MONOMER or MetaCyc_GIWR_3147_MONOMER or MetaCyc_GIWR_3877_MONOMER or MetaCyc_GIWR_3882_MONOMER or MetaCyc_GIWR_5697_MONOMER or MetaCyc_GIWR_3784_MONOMER

555. MNXR37882_i, EC 2.3.1.41
   CO(2) + a 3-oxo-decanoyl-[acp] + holo-[acyl-carrier protein] ⇌ an octanoyl-[acp] + a malonyl-[acp]  (intracellular)

556. MNXR61508_i, EC 2.3.1.41
   CO(2) + a 3-oxoacyl-[acp] + holo-[acyl-carrier protein] ⇌ a malonyl-[acp] + acyl-[acyl-carrier protein]  (intracellular)
   Genes: MetaCyc_GIWR_272_MONOMER or MetaCyc_GIWR_1009_MONOMER or MetaCyc_GIWR_3142_MONOMER or MetaCyc_GIWR_3143_MONOMER or MetaCyc_GIWR_3144_MONOMER or MetaCyc_GIWR_3145_MONOMER or MetaCyc_GIWR_3147_MONOMER or MetaCyc_GIWR_3877_MONOMER or MetaCyc_GIWR_3882_MONOMER or MetaCyc_GIWR_5697_MONOMER or MetaCyc_GIWR_3784_MONOMER

557. MNXR37883_i, EC 2.3.1.41
   CO(2) + a 3-oxo-dodecanoyl-[acp] + holo-[acyl-carrier protein] ⇌ a decanoyl-[acp] + a malonyl-[acp]  (intracellular)
   Genes: MetaCyc_GIWR_272_MONOMER or MetaCyc_GIWR_1009_MONOMER or MetaCyc_GIWR_3142_MONOMER or MetaCyc_GIWR_3143_MONOMER or MetaCyc_GIWR_3144_MONOMER or MetaCyc_GIWR_3145_MONOMER or MetaCyc_GIWR_3147_MONOMER or MetaCyc_GIWR_3877_MONOMER or MetaCyc_GIWR_3882_MONOMER or MetaCyc_GIWR_5697_MONOMER

558. MNXR37880_i, EC 2.3.1.41
   CO(2) + a 3-oxo-hexanoyl-[acp] + holo-[acyl-carrier protein] ⇌ a butyryl-[acp] + a malonyl-[acp]  (intracellular)
   Genes: MetaCyc_GIWR_272_MONOMER or MetaCyc_GIWR_1009_MONOMER or MetaCyc_GIWR_3142_MONOMER or MetaCyc_GIWR_3143_MONOMER or MetaCyc_GIWR_3144_MONOMER or MetaCyc_GIWR_3145_MONOMER or MetaCyc_GIWR_3147_MONOMER or MetaCyc_GIWR_3877_MONOMER or MetaCyc_GIWR_3882_MONOMER or MetaCyc_GIWR_5697_MONOMER

559. MNXR64016_i, EC 2.3.1.179
   a cis,cis-delta13,31-C50:2-[acp] + a malonyl-[acp] ⇌ a cis,cis-delta15,33-3-oxo-C52:2-[acp] + CO(2) + holo-[acyl-carrier protein]  (intracellular)
   Genes: MetaCyc_GIWR_3785_MONOMER or MetaCyc_GIWR_4994_MONOMER

560. MNXR64017_i, EC 1.1.1.100
   H(+) + a cis,cis-delta15,33-3-oxo-C52:2-[acp] + NADPH ⇌ a cis,cis-delta15,33-3-hydroxy C52:2-[acp] + NADP(+)  (intracellular)
   Genes: MetaCyc_GIWR_2770_MONOMER or MetaCyc_GIWR_262_MONOMER or MetaCyc_GIWR_1987_MONOMER or MetaCyc_GIWR_5254_MONOMER

561. MNXR24427_i
   a cis,cis-delta15,33-3-hydroxy C52:2-[acp] ⇌ a trans-delta2-cis,cis-delta15,33-C52:3-[acp] + H2O  (intracellular)

562. MNXR64019_i, EC 1.3.1.-
   H(+) + NADH(2-) + a trans-delta2-cis,cis-delta15,33-C52:3-[acp] ⇌ a cis,cis-delta15,33-C52:2-[acp] + NAD(+)  (intracellular)

563. MNXR64090_i, EC 2.3.1.179
   a cis,cis-delta15,33-C52:2-[acp] + a malonyl-[acp] ⇌ a cis,cis-delta17,35-3-oxo-C54:2-[acp] + CO(2) + holo-[acyl-carrier protein]  (intracellular)
   Genes: MetaCyc_GIWR_3785_MONOMER or MetaCyc_GIWR_4994_MONOMER

564. MNXR64025_i, EC 1.1.1.100
   H(+) + a cis,cis-delta17,35-3-oxo-C54:2-[acp] + NADPH ⇌ a cis,cis-delta17,35-3-hydroxyC54:2-[acp] + NADP(+)  (intracellular)
   Genes: MetaCyc_GIWR_2770_MONOMER or MetaCyc_GIWR_262_MONOMER or MetaCyc_GIWR_1987_MONOMER or MetaCyc_GIWR_5254_MONOMER

565. MNXR24463_i
   a cis,cis-delta17,35-3-hydroxyC54:2-[acp] ⇌ a trans-delta2-cis,cis-delta17,35-C54:3-[acp] + H2O  (intracellular)

566. MNXR64041_i, EC 1.3.1.-
   H(+) + NADH(2-) + a trans-delta2-cis,cis-delta17,35-C54:3-[acp] ⇌ a cis,cis-delta17,35-C54:2-[acp] + NAD(+)  (intracellular)

567. MNXR64055_i, EC 2.3.1.179
   a cis,cis-delta17,35-C54:2-[acp] + a malonyl-[acp] ⇌ a cis,cis-delta19,37-3-oxo-C56:2-[acp] + CO(2) + holo-[acyl-carrier protein]  (intracellular)
   Genes: MetaCyc_GIWR_3785_MONOMER or MetaCyc_GIWR_4994_MONOMER

568. MNXR64059_i, EC 1.1.1.100
   H(+) + a cis,cis-delta19,37-3-oxo-C56:2-[acp] + NADPH ⇌ a cis,cis-delta19,37-3-hydroxy-C56:2-[acp] + NADP(+)  (intracellular)
   Genes: MetaCyc_GIWR_2770_MONOMER or MetaCyc_GIWR_262_MONOMER or MetaCyc_GIWR_1987_MONOMER or MetaCyc_GIWR_5254_MONOMER

569. MNXR24528_i
   a cis,cis-delta19,37-3-hydroxy-C56:2-[acp] ⇌ a trans-delta2-cis,cis-delta19,37-C56:3-[acp] + H2O  (intracellular)

570. MNXR64064_i, EC 1.3.1.-
   H(+) + NADH(2-) + a trans-delta2-cis,cis-delta19,37-C56:3-[acp] ⇌ NAD(+) + a cis,cis-delta19-37-C56:2-[acp]  (intracellular)

571. MNXR64071_i, EC 2.3.1.179
   a malonyl-[acp] + a cis,cis-delta19-37-C56:2-[acp] ⇌ a cis,cis-delta21,39-3-oxo-C58:2-[acp] + CO(2) + holo-[acyl-carrier protein]  (intracellular)
   Genes: MetaCyc_GIWR_3785_MONOMER or MetaCyc_GIWR_4994_MONOMER

572. MNXR64074_i, EC 1.1.1.100
   H(+) + a cis,cis-delta21,39-3-oxo-C58:2-[acp] + NADPH ⇌ a cis,cis-delta21,39-3-hydroxyC58:2-[acp] + NADP(+)  (intracellular)
   Genes: MetaCyc_GIWR_2770_MONOMER or MetaCyc_GIWR_262_MONOMER or MetaCyc_GIWR_1987_MONOMER or MetaCyc_GIWR_5254_MONOMER

573. MNXR24560_i
   a cis,cis-delta21,39-3-hydroxyC58:2-[acp] ⇌ a trans-delta2-cis,cis-delta21,39-C58:3-[acp] + H2O  (intracellular)

574. MNXR64077_i, EC 1.3.1.-
   H(+) + NADH(2-) + a trans-delta2-cis,cis-delta21,39-C58:3-[acp] ⇌ a cis,cis-delta21,39-C58:2-[acp] + NAD(+)  (intracellular)

575. MNXR24504_i, EC 2.1.1.-
   a cis-delta21-39-hydroxy-40-methyl-C59:1-[acp] ⇌ a cis,cis-delta21,39-C58:2-[acp]  (intracellular)

576. MNXR26379_i, EC 1.17.1.4
   2 H(+) + NADH(2-) + urate ⇌ 9H-xanthine + H2O + NAD(+)  (intracellular)

577. MNXR22552_i, EC 1.1.1.-
   NADH(2-) + CO(2) + D-ribulose 5-phosphate(2-) ⇌ 6-phosphonatooxy-D-gluconate + NAD(+)  (intracellular)

578. (S)-3-methyl-2-oxopentanoate:NAD+ 2-oxidoreductase (CoA-methylbutanoylating) (MNXR32040_i), EC 1.2.1.-, 1.2.1.25
   CoA + (S)-3-methyl-2-oxovalerate + NAD(+) ⇌ NADH(2-) + CO(2) + 2-methylbutanoyl-CoA  (intracellular)
   Genes: MetaCyc_GIWR_917_MONOMER

579. acetone:carbon-dioxide ligase (AMP-forming) (MNXR7128_i), EC 6.4.1.6
   3 H(+) + AMP + acetoacetate + 2 phosphate ⇌ CO(2) + 2 H2O + ATP + acetone  (intracellular)
   Genes: MetaCyc_GIWR_4940_MONOMER

580. R03758 (MNXR731_i), EC 1.1.1.103
   2 H(+) + L-2-amino-3-oxobutanoate ⇌ ammonioacetone + CO(2)  (intracellular)

581. MNXR24112_i, EC 1.2.4.1
   H(+) + pyruvate + a [pyruvate dehydrogenase E2 protein] N6-lipoyl-L-lysine ⇌ CO(2) + a [pyruvate dehydrogenase E2 protein] N6-S-acetyldihydrolipoyl-L-lysine  (intracellular)
   Genes: MetaCyc_GIWR_3780_MONOMER or MetaCyc_GIWR_916_MONOMER or MetaCyc_GIWR_1417_MONOMER or MetaCyc_GIWR_4119_MONOMER

582. MNXR24111_i, EC 2.3.1.12
   CoA + a [pyruvate dehydrogenase E2 protein] N6-S-acetyldihydrolipoyl-L-lysine ⇌ a [pyruvate dehydrogenase E2 protein] N6-dihydrolipoyl-L-lysine + acetyl-CoA(4-)  (intracellular)
   Genes: MetaCyc_GIWR_3605_MONOMER or MetaCyc_GIWR_3780_MONOMER

583. MNXR24110_i, EC 1.8.1.4
   H(+) + NADH(2-) + a [pyruvate dehydrogenase E2 protein] N6-lipoyl-L-lysine ⇌ a [pyruvate dehydrogenase E2 protein] N6-dihydrolipoyl-L-lysine + NAD(+)  (intracellular)
   Genes: MetaCyc_GIWR_3780_MONOMER

584. MNXR37199_i, EC 1.1.1.18
   H(+) + NADH(2-) + 2D-2,3,5/4,6-pentahydroxycyclohexanone ⇌ myo-inositol + NAD(+)  (intracellular)
   Genes: MetaCyc_GIWR_390_MONOMER or MetaCyc_GIWR_3998_MONOMER or MetaCyc_GIWR_4050_MONOMER

585. MNXR37344_i, EC 3.1.3.25
   H2O + myo-inositol monophosphate ⇌ myo-inositol + phosphate  (intracellular)
   Genes: MetaCyc_GIWR_1918_MONOMER or MetaCyc_GIWR_2477_MONOMER or MetaCyc_GIWR_2827_MONOMER

586. MNXR58022_i, EC 3.1.3.25
   H2O + 1D-myo-inositol 6-phosphate(2-) ⇌ myo-inositol + phosphate  (intracellular)

587. MNXR62244_i, EC 3.1.3.25
   myo-inositol + phosphate ⇌ 1D-myo-inositol (5)-monophosphate + H2O  (intracellular)

588. MNXR63326_i
   H2O + 1D-myo-inositol (2) monophosphate ⇌ myo-inositol + phosphate  (intracellular)

589. MNXR11285_i, EC 1.1.1.145
   H(+) + NADH(2-) + 17alpha-hydroxypregn-5-ene-3,20-dione ⇌ 17alpha-hydroxypregnenolone + NAD(+)  (intracellular)
   Genes: MetaCyc_GIWR_4675_MONOMER

590. MNXR22367_i, EC 1.1.1.145
   H(+) + NADH(2-) + 3-oxo-24-ethyl-cholest-5-ene ⇌ sitosterol + NAD(+)  (intracellular)
   Genes: MetaCyc_GIWR_4675_MONOMER

591. MNXR23444_i, EC 1.14.99.40
   H(+) + NADH(2-) + FMNH2 + dioxygen ⇌ 5,6-dimethylbenzimidazole + D-erythrose 4-phosphate(2-) + unknown + NAD(+)  (intracellular)
   Genes: MetaCyc_GIWR_384_MONOMER

592. MNXR22309_i, EC 1.1.1.145
   H(+) + NADH(2-) + cholest-5-en-3-one ⇌ cholesterol + NAD(+)  (intracellular)
   Genes: MetaCyc_GIWR_4675_MONOMER

593. MNXR19173_i, EC 1.1.1.145
   H(+) + NADH(2-) + a 3-oxo-δ5-steroid ⇌ a 3β-hydroxy-δ5-steroid + NAD(+)  (intracellular)
   Genes: MetaCyc_GIWR_4675_MONOMER

594. MNXR24684_i, EC 1.1.1.145
   H(+) + NADH(2-) + pregn-5-ene-3,20-dione ⇌ pregnenolone + NAD(+)  (intracellular)
   Genes: MetaCyc_GIWR_4675_MONOMER

595. RXN-13909
   q-10-formyldihydrofolate: C20H19N7O7 + NADH(2-) + H(+) ⇌ 10-formyltetrahydrofolate(2-) + NAD(+)  (intracellular)
   Genes: MetaCyc_GIWR_1550_MONOMER

596. MNXR62026_i, EC 2.1.2.9
   (6S)-5,6,7,8-tetrahydrofolate + N-formylmethionyl-tRNA(fMet) ⇌ 10-formyltetrahydrofolate(2-) + L-methionyl-tRNA(fMet)  (intracellular)
   Genes: MetaCyc_GIWR_2705_MONOMER

597. MNXR21503_i
   H(+) + NADH(2-) + 3-dehydrocholate ⇌ isocholate + NAD(+)  (intracellular)
   Genes: MetaCyc_GIWR_4675_MONOMER

598. MNXR23091_i, EC 1.2.1.-
   2 H2O + L-1-piperideine-6-carboxylate + NAD(+) ⇌ H(+) + NADH(2-) + L-2-aminoadipate  (intracellular)
   Genes: MetaCyc_GIWR_1652_MONOMER

599. MNXR62331_i, EC 1.2.1.27
   H(+) + NADH(2-) + bicarbonate + propanoyl-CoA ⇌ CoA + H2O + NAD(+) + (S)-methylmalonate semialdehyde  (intracellular)

600. RXN-14056
   (R)-methylmalonate-semialdehyde ⇌ (S)-methylmalonate semialdehyde  (intracellular)

601. MNXR21502_i, EC 1.1.1.-
   H(+) + NADH(2-) + 3-dehydrocholate ⇌ cholate + NAD(+)  (intracellular)

602. 3alpha,7alpha,12alpha-trihydroxy-5beta-cholanate:NADP+ 12-oxidoreductase (MNXR7088_i), EC 1.1.1.176
   H(+) + 3alpha,7alpha-dihydroxy-12-oxo-5beta-cholanate + NADPH ⇌ cholate + NADP(+)  (intracellular)

603. 3alpha,7alpha,12alpha-Trihydroxy-5beta-cholanate:NAD+ 7-oxidoreductase (MNXR6858_i), EC 1.1.1.159
   H(+) + NADH(2-) + 3alpha,12alpha-dihydroxy-7-oxo-5beta-cholanate ⇌ cholate + NAD(+)  (intracellular)

604. RXN0-7024
   (-)-ureidoglycolate + NAD(+) ⇌ oxalurate + NADH(2-) + H(+)  (intracellular)

605. Dihydrolipoamide:NAD+ oxidoreductase (MNXR55548_i), EC 1.8.1.4
   H(+) + NADH(2-) + lipoamide ⇌ (R)-dihydrolipoamide + NAD(+)  (intracellular)
   Genes: MetaCyc_GIWR_799_MONOMER

606. MNXR61473_i, EC 1.8.1.4
   H(+) + NADH(2-) + a [lipoyl-carrier protein] N6-lipoyl-L-lysine ⇌ a [lipoyl-carrier protein] N6-dihydrolipoyl-L-lysine + NAD(+)  (intracellular)
   Genes: MetaCyc_GIWR_799_MONOMER

607. MNXR23378_i, EC 1.8.1.4
   H(+) + NADH(2-) + a [glycine-cleavage complex H protein] N6-lipoyl-L-lysine ⇌ a [glycine-cleavage complex H protein] N6-dihydrolipoyl-L-lysine + NAD(+)  (intracellular)

608. MNXR20390_i, EC 2.1.2.10
   a [glycine-cleavage complex H protein] N6-aminomethyldihydrolipoyl-L-lysine + (6S)-5,6,7,8-tetrahydrofolate ⇌ a [glycine-cleavage complex H protein] N6-dihydrolipoyl-L-lysine + NH4(+) + (6R)-5,10-methylenetetrahydrofolate  (intracellular)
   Genes: MetaCyc_GIWR_1208_MONOMER or MetaCyc_GIWR_5157_MONOMER or MetaCyc_GIWR_3600_MONOMER

609. R09093 (MNXR18591_i)
   (6R)-5,10-methylenetetrahydrofolate + H2O ⇌ formaldehyde + (6S)-5,6,7,8-tetrahydrofolate  (intracellular)

610. methanol:hydrogen-peroxide oxidoreductase (MNXR4427_i), EC 1.11.1.21, 1.11.1.6, 1.11.1.7
   2 H2O + formaldehyde ⇌ methanol + hydrogen peroxide  (intracellular)
   Genes: Mvan_3201 or Mvan_5493 or Mvan_2984 or Mvan_3208

611. MNXR21002_i, EC 3.1.1.1
   H(+) + methanol + indole-3-acetate ⇌ methyl indole-3-acetate + H2O  (intracellular)
   Genes: MetaCyc_GIWR_2627_MONOMER or MetaCyc_GIWR_3191_MONOMER or MetaCyc_GIWR_3433_MONOMER

612. MNXR24752_i, EC 3.1.1.1
   H(+) + methanol + salicylate ⇌ methyl salicylate + H2O  (intracellular)
   Genes: MetaCyc_GIWR_2627_MONOMER or MetaCyc_GIWR_3191_MONOMER or MetaCyc_GIWR_3433_MONOMER

613. MNXR62209_i, EC 3.1.1.1
   H2O + methyl (-)-jasmonate ⇌ H(+) + methanol + jasmonate  (intracellular)
   Genes: MetaCyc_GIWR_2627_MONOMER or MetaCyc_GIWR_3191_MONOMER or MetaCyc_GIWR_3433_MONOMER

614. MNXR62022_i, EC 3.1.1.61
   methanol + peptidyl-glutamate ⇌ a protein-L-glutamate--O5-methyl-ester + H2O  (intracellular)
   Genes: MetaCyc_GIWR_3225_MONOMER

615. MNXR20546_i, EC 2.1.1.258
   5-methyltetrahydrofolate(2-) + a [Co(I) corrinoid Fe-S protein] ⇌ (6S)-5,6,7,8-tetrahydrofolate + a [methyl-Co(III) corrinoid Fe-S protein]  (intracellular)

616. MNXR61853_i, EC 2.3.1.169
   CoA + a [methyl-Co(III) corrinoid Fe-S protein] + carbon monoxide ⇌ acetyl-CoA(4-) + a [Co(I) corrinoid Fe-S protein]  (intracellular)

617. MNXR61888_i, EC 2.3.1.5
   aromatic amine + acetyl-CoA(4-) ⇌ CoA + N-phenylacetamide  (intracellular)
   Genes: MetaCyc_GIWR_238_MONOMER

618. RXN-13871
   3-amino-4-hydroxybenzaldehyde + acetyl-CoA(4-) ⇌ 3-acetylamino-4-hydroxybenzaldehyde: C9H9NO3 + CoA  (intracellular)

619. RXN-13870
   3-amino-4-hydroxybenzoate: C7H6NO3 + acetyl-CoA(4-) ⇌ 3-acetylamino-4-hydroxybenzoate: C9H8NO4 + CoA  (intracellular)

620. MNXR63950_i, EC 2.3.1.16, 2.3.1.n11
   CoA + 3-oxo-5,6-dehydrosuberyl-CoA ⇌ acetyl-CoA(4-) + 2,3-dehydroadipyl-CoA  (intracellular)
   Genes: MetaCyc_GIWR_2000_MONOMER

621. MNXR63951_i, EC 4.2.1.17
   H2O + 2,3-dehydroadipyl-CoA ⇌ 3-hydroxyadipyl-CoA  (intracellular)
   Genes: MetaCyc_GIWR_222_MONOMER or MetaCyc_GIWR_343_MONOMER or MetaCyc_GIWR_347_MONOMER or MetaCyc_GIWR_1634_MONOMER or MetaCyc_GIWR_1995_MONOMER or MetaCyc_GIWR_1996_MONOMER or MetaCyc_GIWR_1997_MONOMER or MetaCyc_GIWR_1999_MONOMER or MetaCyc_GIWR_2628_MONOMER or MetaCyc_GIWR_2896_MONOMER or MetaCyc_GIWR_3065_MONOMER or MetaCyc_GIWR_3425_MONOMER or MetaCyc_GIWR_3629_MONOMER or MetaCyc_GIWR_3966_MONOMER or MetaCyc_GIWR_4020_MONOMER or MetaCyc_GIWR_4171_MONOMER or MetaCyc_GIWR_4242_MONOMER or MetaCyc_GIWR_4265_MONOMER or MetaCyc_GIWR_4288_MONOMER or MetaCyc_GIWR_4628_MONOMER or MetaCyc_GIWR_785_MONOMER or MetaCyc_GIWR_1232_MONOMER or MetaCyc_GIWR_1279_MONOMER or MetaCyc_GIWR_1281_MONOMER or MetaCyc_GIWR_1881_MONOMER or MetaCyc_GIWR_2002_MONOMER or MetaCyc_GIWR_2005_MONOMER or MetaCyc_GIWR_2101_MONOMER or MetaCyc_GIWR_2334_MONOMER or MetaCyc_GIWR_2759_MONOMER or MetaCyc_GIWR_4035_MONOMER or MetaCyc_GIWR_4116_MONOMER or MetaCyc_GIWR_4254_MONOMER or MetaCyc_GIWR_4619_MONOMER or MetaCyc_GIWR_4720_MONOMER or MetaCyc_GIWR_4721_MONOMER or MetaCyc_GIWR_4894_MONOMER or MetaCyc_GIWR_5036_MONOMER or MetaCyc_GIWR_5239_MONOMER or MetaCyc_GIWR_5265_MONOMER or MetaCyc_GIWR_5315_MONOMER or MetaCyc_GIWR_5669_MONOMER